MCF7_ecModel_deletions_AcCoA (SysBioChalmers/EnzymeConstrained_humanModels): Starch and sucrose metabolism
Organism: Homo sapiens
12 reactions and 13 genes.

reaction | equation | compartment | EC | gene rule | PMID
arm_HMR_3989: (arm) | H2O + maltose -> pmet_HMR_3989 | extracellular | - | GAA or GANC | -
HMR_4122No1: (No1) | H2O [cytosol] + 2 NAD+ [cytosol] + UDP-glucose [cytosol] + 0.000126263 prot_O60701 [extracellular] -> 2 H+ [cytosol] + 2 NADH [cytosol] + UDP-glucuronate [cytosol] | several | - | UGDH | -
HMR_4837No1: (No1) | H2O + trehalose + 2.36239e-05 prot_Q32M88 -> 2 glucose | extracellular | - | PGGHG | -
arm_HMR_5395: (arm) | glycogenin + 8 UDP-glucose -> pmet_HMR_5395 | cytosol | - | GYG2 or GYG1 | -
arm_HMR_5396: (arm) | glycogenin G8 + 3 UDP-glucose -> pmet_HMR_5396 | cytosol | - | GYG2 or GYS1 or GYG1 | -
arm_HMR_9727: (arm) | UDP-glucose -> pmet_HMR_9727 | cytosol | - | GYS1 or PPP1R3C or PPP1R3B | -
HMR_5397No1: (No1) | glycogenin G11 [cytosol] + 2.77778e-07 prot_Q04446 [extracellular] -> glycogenin G4G7 [cytosol] | several | - | GBE1 | -
arm_HMR_5398: (arm) | glycogenin G4G7 + 3 Pi -> pmet_HMR_5398 | cytosol | - | PYGL or PYGB | -
HMR_5399No1: (No1) | glycogenin G4G4 [cytosol] + 1.08085e-07 prot_P35573 [extracellular] -> glycogenin G7G1 [cytosol] | several | - | AGL | -
HMR_5400No1: (No1) | glycogenin G7G1 [cytosol] + H2O [cytosol] + 1.08085e-07 prot_P35573 [extracellular] -> glucose [cytosol] + glycogenin G7 [cytosol] | several | - | AGL | -
arm_HMR_5401: (arm) | glycogenin G7 + 7 Pi -> pmet_HMR_5401 | cytosol | - | PYGL or PYGB | -
HMR_8587No1: (No1) | H2O [cytosol] + maltose [cytosol] + 1.26263e-05 prot_Q8TET4 [extracellular] -> 2 glucose [cytosol] | several | - | GANC | -

Genes: GAA, GANC, UGDH, PGGHG, GYG2, GYG1, GYS1, PPP1R3C, PPP1R3B, GBE1, PYGL, PYGB, AGL